Cardiolipin Biosynthesis CL(12:0/i-13:0/i-15:0/16:0) (SMP0193410)

Organism: Homo sapiens
Category: Metabolite Pathway / Metabolic

Reactions among these elements
1. Dihydroxyacetone phosphate + NADH => Glycerol 3-phosphate + NAD; enzyme: Glycerol-3-phosphate dehydrogenase [NAD(+)], cytoplasmic (GPD1)
2. Lauroyl-CoA + Glycerol 3-phosphate => Coenzyme A + LysoPA(12:0/0:0); enzyme: Glycerol-3-phosphate acyltransferase (GPAM), glycerol-3-phosphate acyltransferase

Proteins
Glycerol-3-phosphate dehydrogenase [NAD(+)], cytoplasmic (GPD1, P21695); 1-Acyl-sn-glycerol-3-phosphate acyltransferase epsilon (AGPAT5, Q9NUQ2); Phosphatidate cytidylyltransferase 2 (CDS2, O95674); CDP-diacylglycerol--glycerol-3-phosphate 3-phosphatidyltransferase, mitochondrial (PGS1, Q32NB8); Phosphatidylglycerophosphatase and protein-tyrosine phosphatase 1 (PTPMT1, Q8WUK0); Cardiolipin synthase (CRLS1, Q9UJA2); Glycerol-3-phosphate acyltransferase

Genes in the diagram
GPAM

Metabolites
Coenzyme A; Cytidine monophosphate; Cytidine triphosphate; Dihydroxyacetone phosphate; Glycerol 3-phosphate; Hydrogen Ion; Isotridecanoyl-CoA; Lauroyl-CoA; LysoPA(12:0/0:0); NAD; NADH; PG(16:0/16:0); Phosphate; Pyrophosphate; Water

Summary
Cardiolipin (CL) is an important component of the inner mitochondrial membrane where it constitutes about 20% of the total lipid composition. It is essential for the optimal function of numerous enzymes that are involved in mitochondrial energy metabolism (Wikipedia). Cardiolipin biosynthesis occurs mainly in the mitochondria, but there also exists an alternative synthesis route for CDP-diacylglycerol that takes place in the endoplasmic reticulum. This second route may supplement this pathway. All membrane-localized enzymes are coloured dark green in the image. First, dihydroxyacetone phosphate (or glycerone phosphate) from glycolysis is used by the cytosolic enzyme glycerol-3-phosphate dehydrogenase [NAD(+)] to synthesize sn-glycerol 3-phosphate. Second, the mitochondrial outer membrane enzyme glycerol-3-phosphate acyltransferase esterifies an acyl-group to the sn-1 position of sn-glycerol 3-phosphate to form 1-acyl-sn-glycerol 3-phosphate (lysophosphatidic acid or LPA). Third, the enzyme 1-acyl-sn-glycerol-3-phosphate acyltransferase converts LPA into phosphatidic acid (PA or 1,2-diacyl-sn-glycerol 3-phosphate) by esterifying an acyl-group to the sn-2 position of the glycerol backbone. PA is then transferred to the inner mitochondrial membrane to continue cardiolipin synthesis. Fourth, magnesium-dependent phosphatidate cytidylyltransferase catalyzes the conversion of PA into CDP-diacylglycerol. Fifth, CDP-diacylglycerol--glycerol-3-phosphate 3-phosphatidyltransferase synthesizes phosphatidylglycerophosphate (PGP). Sixth, phosphatidylglycerophosphatase and protein-tyrosine phosphatase dephosphorylates PGP to form phosphatidylglycerol (PG). Last, cardiolipin synthase catalyzes the synthesis of cardiolipin by transferring a phosphatidyl group from a second CDP-diacylglycerol to PG. It requires a divalent metal cation cofactor.

References
PMID 16678169, PMID 21173190, PMID 22409430, PMID 18238778, PMID 24549054, PMID 7772607, PMID 14702039, PMID 17974005